pyridoxal 5'-phosphate biosynthesis I in an organism or community that the file does not name
Subsystem of output_pathwaytools_HS (PaulineGHG/aucomana), a genome-scale metabolic model of an organism or community that the file does not name. It holds 7 reactions and 8 genes.

- H+ + pyruvate + D-glyceraldehyde 3-phosphate → 1-deoxy-D-xylulose 5-phosphate + CO2 in the cytosol. 1-deoxy-D-xylulose-5-phosphate synthase, encoded by EcHS_A0491.
- 1-deoxy-D-xylulose 5-phosphate + 3-amino-1-hydroxyacetone 1-phosphate → H+ + pyridoxine 5'-phosphate + phosphate + 2 H2O in the cytosol. pyridoxine 5'-phosphate synthase, encoded by EcHS_A2719.
- dioxygen + pyridoxine 5'-phosphate → hydrogen peroxide + pyridoxal 5'-phosphate in the cytosol. pyridoxamine 5'-phosphate oxidase, encoded by EcHS_A1714.
- D-erythrose 4-phosphate + NAD+ + H2O → 4-phospho-D-erythronate + NADH + 2 H+ in the cytosol. D-erythrose-4-phosphate dehydrogenase, encoded by EcHS_A3085.
- NAD+ + 4-phospho-D-erythronate → H+ + (3R)-3-hydroxy-2-oxo-4 phosphooxybutanoate + NADH in the cytosol. erythronate-4-phosphate dehydrogenase, encoded by EcHS_A2471.
- 4-phosphooxy-L-threonine + 2-oxoglutarate ⇌ (3R)-3-hydroxy-2-oxo-4 phosphooxybutanoate + L-glutamate in the cytosol. leucyl/phenylalanyl-tRNA--protein transferase, encoded by (EcHS_A1013) or (EcHS_A0989).
- 4-phosphooxy-L-threonine + NAD+ → 3-amino-1-hydroxyacetone 1-phosphate + CO2 + NADH in the cytosol. 4-hydroxythreonine-4-phosphate dehydrogenase, encoded by EcHS_A0058.

Genes: EcHS_A0491, EcHS_A3085, EcHS_A2471, EcHS_A2719, EcHS_A1714, EcHS_A1013, EcHS_A0989, EcHS_A0058